One subsystem of The Consensus Genome-Scale Metabolic Model of Yeast (hongzhonglu/digital_cell_course), a genome-scale metabolic model of Saccharomyces cerevisiae S288C: 4 reactions and 3 genes.

reaction | equation | compartment | EC | gene rule | PMID
aldehyde dehydrogenase (3-aminopropanal, NAD) | 3-aminopropanal + H2O + NAD => beta-alanine + 2 H+ + NADH | cytoplasm | 1.2.1.3 | HFD1 [YMR110C] or ALD3 [YMR169C] or ALD2 [YMR170C] | 12586697
beta-alanine:2-oxoglutarate aminotransferase | 2-oxoglutarate + beta-alanine <=> L-glutamate + 3-oxopropanoate | cytoplasm | 2.6.1.19, 2.6.1.55 | - | -
3-Oxopropanoate:NAD+ oxidoreductase (decarboxylating, CoA-acetylating) | CoA + NAD + 3-oxopropanoate => acetyl-CoA + CO2 + NADH | cytoplasm | 1.2.1.-, 1.2.1.18, 1.2.1.27 | - | -
3-Oxopropanoate:NADP+ oxidoreductase (decarboxylating, CoA-acetylating) | CoA + NADP(+) + 3-oxopropanoate => acetyl-CoA + CO2 + NADPH | cytoplasm | 1.2.1.-, 1.2.1.18 | - | -

Genes: HFD1, ALD3, ALD2

Subsystem: Beta-alanine metabolism